Gut microbiome atlas model msp_1584: Citrate cycle (TCA cycle)
Organism: Pseudoflavonifractor capillosus (metagenomic species pangenome msp_1584)
9 reactions.
The model file names no subsystems; reactions are grouped by the subsystem or pathway that their identifiers have in BiGG, VMH, KEGG or MetaCyc, so a group may be only a fragment of its pathway.

1. Oxalosuccinate:NADP+ oxidoreductase (decarboxylating) (rxn00199), EC 1.1.1.42
   H+ + Oxalosuccinate → CO2 + 2-Oxoglutarate  (cytosol)

2. 2-oxoglutarate:ferredoxin oxidoreductase (decarboxylating) (rxn14048), EC 1.2.7.3
   CoA + 2-Oxoglutarate + 2 Oxidizedferredoxin → CO2 + 2 H+ + Succinyl-CoA + 2 Reducedferredoxin  (cytosol)

3. Pyruvate:carbon-dioxide ligase (ADP-forming) (rxn00250), EC 6.4.1.1
   ATP + Pyruvate + H2CO3 ⇌ ADP + Phosphate + Oxaloacetate + H+  (cytosol)

4. Citrate oxaloacetate-lyase ((pro-3S)-CH2COO- -> acetyl-CoA) (rxn00256), EC 2.3.3.1, 2.3.3.3, 4.1.3.7
   H2O + Acetyl-CoA + Oxaloacetate → CoA + H+ + Citrate  (cytosol)

5. citrate hydro-lyase (rxn00974), EC 4.2.1.3, 4.2.1.4
   Citrate ⇌ H2O + cis-Aconitate  (cytosol)

6. isocitrate hydro-lyase (rxn01388), EC 4.2.1.3
   Isocitrate ⇌ H2O + cis-Aconitate  (cytosol)

7. (S)-Malate hydro-lyase (rxn00799), EC 4.2.1.2
   L-Malate ⇌ H2O + Fumarate  (cytosol)

8. Succinate:ubiquinone oxidoreductase (rxn06109), EC 1.3.5.1
   Succinate + Q ⇌ Fumarate + QH2  (cytosol)

9. Isocitrate:NADP+ oxidoreductase (decarboxylating) (rxn01387), EC 1.1.1.42
   NADPH + H+ + Oxalosuccinate → NADP + Isocitrate  (cytosol)